One subsystem of 2024_论文复原 (nk17111025-hub/ATCC23270-GEM), a genome-scale metabolic model of an organism or community that the file does not name: 8 reactions and 3 genes.
The model file names no subsystems; reactions are grouped by the subsystem or pathway that their identifiers have in BiGG, VMH, KEGG or MetaCyc, so a group may be only a fragment of its pathway.

1. dihydroneopterin aldolase
   Dihydroneopterin <=> Glycolaldehyde + 6-Hydroxymethyl_dihydropterin  (cytosol)
   Genes: AFE_0126

2. Glycolaldehyde dehydrogenase, EC 1.2.1.21
   H2O + NAD + Glycolaldehyde => 2 h + NADH + Glycolate  (cytosol)

3. methylenetetrahydrofolate dehydrogenase (NAD+), EC 1.5.1.15
   NAD + 5,10-Methylenetetrahydrofolate => NADH + 5,10-Methenyl-THF  (cytosol)
   Genes: AFE_1877

4. methenyltetrahydrofolate cyclohydrolase, EC 1.5.1.15, 3.5.4.9
   H2O + 5,10-Methenyl-THF <=> h + 10-Formyltetrahydrofolate  (cytosol)
   Genes: AFE_1877

5. formyltetrahydrofolate deformylase, EC 3.5.1.10
   H2O + 10-Formyltetrahydrofolate => h + Formate + Tetrahydrofolate  (cytosol)

6. formate-tetrahydrofolate ligase
   Orthophosphate + ADP + 10-Formyltetrahydrofolate => ATP + Formate + Tetrahydrofolate  (cytosol)

7. Tetrahydrofolate aminomethyltransferase, EC 2.1.2.10
   H2O + 5,10-Methenyl-THF <=> h + 5-Formyltetrahydrofolate  (cytosol)

8. Cobalamin-dependent homocysteine transmethylase, EC 1.5.1.20
   h + NADPH + 5,10-Methylenetetrahydrofolate <=> NADP + 5-Methyltetrahydrofolate  (cytosol)
   Genes: AFE_0535

Genes: AFE_0126, AFE_1877, AFE_0535

Subsystem: Folate Metabolism